Glycine, serine and threonine metabolism in Carnobacterium maltaromaticum LMA28
Subsystem of KBase model GCF_000317975.2, a genome-scale metabolic model of Carnobacterium maltaromaticum LMA28. It holds 17 reactions and 20 genes.
The model file names no subsystems; reactions are grouped by the subsystem or pathway that their identifiers have in BiGG, VMH, KEGG or MetaCyc, so a group may be only a fragment of its pathway.

1. ATP:L-aspartate 4-phosphotransferase, EC 2.7.2.4
   ATP + L-Aspartate ⇌ ADP + 4-Phospho-L-aspartate  (cytosol)
   Genes: BN424_RS03130 and BN424_RS11295

2. L-Aspartate-4-semialdehyde:NADP+ oxidoreductase (phosphorylating), EC 1.2.1.11
   NADPH + H+ + 4-Phospho-L-aspartate → NADP + Phosphate + L-Aspartate4-semialdehyde  (cytosol)
   Genes: BN424_RS06555

3. L-Homoserine:NAD+ oxidoreductase, EC 1.1.1.3
   NAD + L-Homoserine ⇌ NADH + H+ + L-Aspartate4-semialdehyde  (cytosol)
   Genes: BN424_RS11340

4. L-Homoserine:NADP+ oxidoreductase, EC 1.1.1.3
   NADP + L-Homoserine ⇌ NADPH + H+ + L-Aspartate4-semialdehyde  (cytosol)
   Genes: BN424_RS11340

5. ATP:(R)-glycerate 3-phosphotransferase, EC 2.7.1.31
   ATP + Glycerate ⇌ ADP + H+ + 3-Phosphoglycerate  (cytosol)
   Genes: BN424_RS11750

6. 3-Phospho-D-glycerate:NAD+ 2-oxidoreductase, EC 1.1.1.95
   NAD + 3-Phosphoglycerate ⇌ NADH + H+ + 3-Phosphonooxypyruvate  (cytosol)
   Genes: BN424_RS04045 and BN424_RS02370

7. ATP:L-homoserine O-phosphotransferase, EC 2.7.1.39
   ATP + L-Homoserine ⇌ ADP + H+ + O-Phospho-L-homoserine  (cytosol)
   Genes: BN424_RS11335

8. O-phospho-L-homoserine phosphate-lyase (adding water;L-threonine-forming), EC 4.2.3.1, 4.2.99.2
   H2O + O-Phospho-L-homoserine → Phosphate + L-Threonine  (cytosol)
   Genes: BN424_RS01345

9. L-threonine ammonia-lyase (2-oxobutanoate-forming), EC 4.3.1.19
   L-Threonine → NH3 + 2-Oxobutyrate  (cytosol)
   Genes: BN424_RS16990

10. L-cystathionine cysteine-lyase (deaminating; 2-oxobutanoate-forming), EC 4.4.1.1
   H2O + Cystathionine ⇌ NH3 + L-Cysteine + 2-Oxobutyrate  (cytosol)
   Genes: BN424_RS05040 and BN424_RS00265

11. O-phospho-L-serine phosphohydrolase, EC 3.1.3.3
   H2O + phosphoserine → Phosphate + L-Serine  (cytosol)
   Genes: BN424_RS01000

12. L-serine ammonia-lyase, EC 4.2.1.13, 4.3.1.17, 4.3.1.19
   L-Serine → NH3 + Pyruvate  (cytosol)
   Genes: BN424_RS06830 and BN424_RS06825

13. L-Serine:pyruvate aminotransferase, EC 2.6.1.51
   Pyruvate + L-Serine ⇌ L-Alanine + Hydroxypyruvate  (cytosol)
   Genes: BN424_RS08055

14. 5,10-Methylenetetrahydrofolate:glycine hydroxymethyltransferase, EC 2.1.2.1
   H2O + Glycine + 5-10-Methylenetetrahydrofolate ⇌ L-Serine + Tetrahydrofolate  (cytosol)
   Genes: BN424_RS03640

15. L-serine hydro-lyase [adding 1-C-(indol-3-yl)glycerol 3-phosphate; L-tryptophan and glyceraldehyde-3-phosphate-forming], EC 4.2.1.20
   L-Serine + Indoleglycerol phosphate → H2O + L-Tryptophan + Glyceraldehyde3-phosphate  (cytosol)
   Genes: BN424_RS07855 and BN424_RS07850

16. S-aminomethyldihydrolipoylprotein:(6S)-tetrahydrofolate aminomethyltransferase (ammonia-forming), EC 2.1.2.10
   Tetrahydrofolate + S-Aminomethyldihydrolipoylprotein → NH3 + 5-10-Methylenetetrahydrofolate + Dihydrolipolprotein  (cytosol)
   Genes: BN424_RS04405

17. dihydrolipoylprotein:NAD+ oxidoreductase, EC 1.8.1.4
   NAD + Dihydrolipolprotein ⇌ NADH + H+ + Lipoylprotein  (cytosol)
   Genes: BN424_RS04405 or BN424_RS04405